Sphingolipid metabolism in Saccharomyces cerevisiae S288C
Subsystem of The Consensus Genome-Scale Metabolic Model of Yeast (kaistsystemsbiology/MEResource), a genome-scale metabolic model of Saccharomyces cerevisiae S288C. It holds 12 reactions and 14 genes.
The model file names no subsystems; reactions are grouped by the subsystem or pathway that their identifiers have in BiGG, VMH, KEGG or MetaCyc, so a group may be only a fragment of its pathway.

1. serine palmitotransferase, EC 2.3.1.50
   H+ + L-serine + palmitoyl-CoA => 3-ketosphinganine + CO2 + CoA  (endoplasmic reticulum)
   Genes: (TSC3 and LCB2 and LCB1) or (LCB2 and LCB1)
   Evidence: PMID 10713067, 18296751, 2066332, 8058731

2. 3-dehydrosphinganine reductase, EC 1.1.1.102
   3-ketosphinganine + H+ + NADPH => NADP(+) + sphinganine  (endoplasmic reticulum)
   Genes: TSC10
   Evidence: PMID 18296751, 9804843

3. ceramide-1 synthase (24C), EC 2.3.1.24
   sphinganine + tetracosanoyl-CoA => ceramide-1 (C24) + CoA + H+  (endoplasmic reticulum)
   Genes: (LAG1 and LIP1) or (LAC1 and LIP1)
   Evidence: PMID 11387200, 15692566, 18296751

4. ceramide-1 synthase (26C), EC 2.3.1.24
   hexacosanoyl-CoA + sphinganine => ceramide-1 (C26) + CoA + H+  (endoplasmic reticulum)
   Genes: (LAG1 and LIP1) or (LAC1 and LIP1)
   Evidence: PMID 11387200, 15692566, 18296751

5. phytosphingosine synthesis, EC 1.-.-.-
   H+ + NADPH + oxygen + sphinganine => H2O + NADP(+) + phytosphingosine  (endoplasmic reticulum)
   Genes: SUR2
   Evidence: PMID 18296751, 9368039

6. ceramide-2 synthase (24C), EC 2.3.1.24
   phytosphingosine + tetracosanoyl-CoA => ceramide-2 (C24) + CoA + H+  (endoplasmic reticulum)
   Genes: (LAG1 and LIP1) or (LAC1 and LIP1)
   Evidence: PMID 11387200, 15692566, 18296751

7. ceramide-2 synthase (26C), EC 2.3.1.24
   hexacosanoyl-CoA + phytosphingosine => ceramide-2 (C26) + CoA + H+  (endoplasmic reticulum)
   Genes: (LAG1 and LIP1) or (LAC1 and LIP1)
   Evidence: PMID 11387200, 15692566, 18296751

8. phytoceramidase, EC 1.14.14.-
   cerotic acid + phytosphingosine => ceramide-2 (C26) + H2O  (endoplasmic reticulum)
   Genes: DIT2

9. sphingolipid long chain base kinase (sphinganine), EC 2.7.1.91
   ATP + sphinganine => ADP + H+ + sphinganine 1-phosphate  (endoplasmic reticulum)
   Genes: LCB5 or LCB4
   Evidence: PMID 18296751, 9677363

10. sphinganine phosphate lyase, EC 4.1.2.27
   sphinganine 1-phosphate => hexadecanal + O-phosphoethanolamine  (endoplasmic reticulum)
   Genes: DPL1
   Evidence: PMID 18296751, 9334171

11. sphingoid base-phosphate phosphatase (sphinganine 1-phosphatase), EC 3.1.3.-
   H2O + sphinganine 1-phosphate => phosphate + sphinganine  (endoplasmic reticulum)
   Genes: LCB3 or YSR3
   Evidence: PMID 18296751, 9353337, 9419344

12. sphingoid base-phosphate phosphatase (phytosphingosine 1-phosphate), EC 3.1.3.-
   H2O + phytosphingosine 1-phosphate => phosphate + phytosphingosine  (endoplasmic reticulum)
   Genes: LCB3 or YSR3
   Evidence: PMID 18296751, 9353337, 9419344

Genes: TSC10, LAG1, LIP1, LAC1, DIT2, SUR2, TSC3, LCB2, LCB1, DPL1, LCB3, YSR3, LCB5, LCB4